Path2Models BMID000000142283: Lysine biosynthesis
Organism: Microcoleus sp. PCC 7113
13 reactions and 12 genes.
The model assigns no subsystems; reactions are grouped by the KEGG pathway of their KEGG reaction, so a group may be only a fragment of its pathway. Arrows are two-way because the pipeline did not curate directions.

1. ATP:L-aspartate 4-phosphotransferase, EC 2.7.2.4
   ATP + L-aspartate(1-) ⇌ 4-phosphonato-L-aspartic acid(2-) + ADP  (intracellular)
   Genes: Mic7113_1094
   KEGG R00480

2. L-Aspartate-4-semialdehyde:NADP+ oxidoreductase (phosphorylating), EC 1.2.1.11
   H(+) + 4-phosphonato-L-aspartic acid(2-) + NADPH ⇌ L-aspartate 4-semialdehyde + NADP(+) + phosphate  (intracellular)
   Genes: Mic7113_4308
   KEGG R02291

3. L-Homoserine:NAD+ oxidoreductase, EC 1.1.1.3
   H(+) + NADH(2-) + L-aspartate 4-semialdehyde ⇌ L-homoserine zwitterion + NAD(+)  (intracellular)
   Genes: Mic7113_4904
   KEGG R01773

4. L-homoserine:NADP+ oxidoreductase, EC 1.1.1.3
   H(+) + L-aspartate 4-semialdehyde + NADPH ⇌ L-homoserine zwitterion + NADP(+)  (intracellular)
   Genes: Mic7113_4904
   KEGG R01775

5. 2,3,4,5-Tetrahydrodipicolinate:NADP+ oxidoreductase, EC 1.3.1.26
   H(+) + NADPH + (S)-2,3-dihydrodipicolinate ⇌ (S)-2,3,4,5-tetrahydrodipicolinate(2-) + NADP(+)  (intracellular)
   Genes: Mic7113_1362
   KEGG R04199

6. LL-2,6-diaminoheptanedioate:2-oxoglutarate aminotransferase, EC 2.6.1.83
   H(+) + H2O + (S)-2,3,4,5-tetrahydrodipicolinate(2-) + L-glutamate ⇌ 2-oxoglutarate + (2S,6S)-2,6-diaminopimelic acid dizwitterion  (intracellular)
   Genes: Mic7113_4496 or Mic7113_4760
   KEGG R07613

7. LL-2,6-Diaminoheptanedioate 2-epimerase, EC 5.1.1.7
   (2S,6S)-2,6-diaminopimelic acid dizwitterion ⇌ meso-2,6-diaminopimelic acid dizwitterion  (intracellular)
   Genes: Mic7113_4356
   KEGG R02735

8. meso-2,6-diaminoheptanedioate carboxy-lyase (L-lysine-forming), EC 4.1.1.20
   H(+) + meso-2,6-diaminopimelic acid dizwitterion ⇌ CO(2) + L-lysinium(1+)  (intracellular)
   Genes: Mic7113_5849
   KEGG R00451

9. UDP-N-acetylmuramoyl-L-alanyl-D-glutamate:(L)-meso-2,6-diaminoheptanedioate gamma-ligase (ADP-forming), EC 6.3.2.13
   H(+) + UDP-N-acetylmuramoyl-L-alanyl-D-gamma-glutamyl-meso-2,6-diaminoheptanedioate(4-) + ADP + phosphate ⇌ ATP + meso-2,6-diaminopimelic acid dizwitterion + UDP-N-acetylmuramoyl-L-alanyl-D-glutamate(4-)  (intracellular)
   Genes: Mic7113_1854
   KEGG R02788

10. acetyl-CoA:2-oxoglutarate C-acetyltransferase (thioester-hydrolysing, carboxymethyl forming), EC 2.3.3.14, 4.1.3.21
   H2O + 2-oxoglutarate + acetyl-CoA(4-) ⇌ H(+) + (2R)-homocitrate + CoA  (intracellular)
   Genes: Mic7113_1300
   KEGG R00271

11. 2,3,4,5-Tetrahydrodipicolinate:NAD+ oxidoreductase, EC 1.3.1.26
   H(+) + NADH(2-) + (S)-2,3-dihydrodipicolinate ⇌ (S)-2,3,4,5-tetrahydrodipicolinate(2-) + NAD(+)  (intracellular)
   Genes: Mic7113_1362
   KEGG R04198

12. L-aspartate-4-semialdehyde hydro-lyase [adding pyruvate and cyclizing; (2S,4S)-4-hydroxy-2,3,4,5-tetrahydrodipicolinate-forming], EC 4.3.3.-, 4.3.3.7
   pyruvate + L-aspartate 4-semialdehyde ⇌ H(+) + H2O + (4S)-4-hydroxy-2,3,4,5-tetrahydro-(2S)-dipicolinate  (intracellular)
   Genes: Mic7113_4309
   KEGG R10147

13. UDP-N-acetylmuramoyl-L-alanyl-D-glutamyl-meso-2,6-diaminoheptanedioate:D-alanyl-D-alanine ligase(ADP-forming), EC 6.3.2.10, 6.3.2.15
   H(+) + UDP-N-acetylmuramoyl-L-alanyl-D-glutamyl-6-carboxy-L-lysyl-D-alanyl-D-alanine + ADP + phosphate ⇌ UDP-N-acetylmuramoyl-L-alanyl-D-gamma-glutamyl-meso-2,6-diaminoheptanedioate(4-) + ATP + D-alanyl-D-alanine  (intracellular)
   Genes: Mic7113_2304
   KEGG R04617